Pantothenate and coa biosynthesis in Saccharomyces cerevisiae S288C
Subsystem of The Consensus Genome-Scale Metabolic Model of Yeast (hongzhonglu/digital_cell_course), a genome-scale metabolic model of Saccharomyces cerevisiae S288C. It holds 9 reactions and 10 genes.

reaction | equation | compartment | EC | gene rule | PMID
r_0019: 2-dehydropantoate 2-reductase | 2-dehydropantoate + H+ + NADPH -> (R)-pantoate + NADP(+) | cytoplasm | 1.1.1.169 | PAN5 | -
r_0843: pantothenate synthase | (R)-pantoate + ATP + beta-alanine -> (R)-pantothenate + AMP + diphosphate + H+ | cytoplasm | 6.3.2.1 | PAN6 | -
r_0842: pantothenate kinase | (R)-pantothenate + ATP -> (R)-4'-phosphopantothenic acid + ADP + H+ | cytoplasm | 2.7.1.33 | CAB1 | -
r_0905: phosphopantothenate-cysteine ligase | (R)-4'-phosphopantothenic acid + CTP + L-cysteine -> CMP + diphosphate + H+ + N-[(R)-4-phosphonopantothenoyl]-L-cysteine | cytoplasm | 6.3.2.5 | CAB2 | -
r_0906: phosphopantothenoylcysteine decarboxylase | H+ + N-[(R)-4-phosphonopantothenoyl]-L-cysteine -> carbon dioxide + pantetheine 4'-phosphate | cytoplasm | 4.1.1.36 | CAB3 and SIS2 and VHS3 | -
r_0841: pantetheine-phosphate adenylyltransferase | ATP + H+ + pantetheine 4'-phosphate -> 3'-dephospho-CoA + diphosphate | cytoplasm | 2.7.7.3 | CAB4 | 19266201
r_1736: dephospho-CoA kinase | 3'-dephospho-CoA + ATP -> ADP + coenzyme A + H+ | cytoplasm | - | CAB5 | -
r_0063: 3-methyl-2-oxobutanoate hydroxymethyltransferase | 3-methyl-2-oxobutanoate + 5,10-methylenetetrahydrofolate + H2O -> 2-dehydropantoate + THF | mitochondrion | 2.1.2.11 | ECM31 | -
r_1997: panthetheine-phosphate adenylyltransferase | ATP + H+ + pantetheine 4'-phosphate -> 3'-dephospho-CoA + diphosphate | mitochondrion | - | - | -

Genes: PAN5, ECM31, CAB4, CAB1, PAN6, CAB2, CAB3, SIS2, VHS3, CAB5